One subsystem of ecoli (TOP)_flat (matthiaskoenig/sbmlutils), a genome-scale metabolic model of Escherichia coli str. K-12 substr. MG1655: 6 reactions and 17 genes.

1. Acetate kinase
   Acetate + ATP ⇌ Acetyl phosphate + ADP  (cytosol)
   Genes: ackA [b2296] or tdcD [b3115] or purT [b1849]

2. Phosphotransacetylase
   Acetyl-CoA + Phosphate ⇌ Acetyl phosphate + CoA  (cytosol)
   Genes: pta [b2297] or eutD [b2458]

3. Alcohol dehydrogenase (ethanol)
   Ethanol + NAD+ ⇌ Acetaldehyde + H+ + NADH  (cytosol)
   Genes: adhP [b1478] or frmA [b0356] or adhE [b1241]

4. Acetaldehyde dehydrogenase (acetylating)
   Acetaldehyde + CoA + NAD+ ⇌ Acetyl-CoA + H+ + NADH  (cytosol)
   Genes: mhpF [b0351] or adhE [b1241]

5. D-lactate dehydrogenase
   D-Lactate + NAD+ ⇌ H+ + NADH + Pyruvate  (cytosol)
   Genes: dld [b2133] or ldhA [b1380]

6. Pyruvate formate lyase
   CoA + Pyruvate → Acetyl-CoA + Formate  (cytosol)
   Genes: (pflA [b0902] and tdcE [b3114]) or (pflB [b0903] and pflA [b0902] and grcA [b2579]) or (pflA [b0902] and pflB [b0903]) or (pflD [b3951] and pflC [b3952])

Genes: mhpF, adhE, ackA, tdcD, purT, adhP, frmA, dld, ldhA, pflA, tdcE, pflB, grcA, pflD, pflC, pta, eutD

Subsystem: Pyruvate Metabolism